A KEGG organism pathway
Organism: Lysobacter firmicutimachus (Prokaryotes > Bacteria > other Gammaproteobacteria > Lysobacter)
Derived from the reference map by orthology, which does not show that the pathway is active here.
Only part of this genome's gene assignments is listed here.

[Reaction sequence 1]
1. beta-D-Glucose 6-phosphate <=> D-Glucono-1,5-lactone 6-phosphate. beta-D-Glucose 6-phosphate + NADP+ <=> D-Glucono-1,5-lactone 6-phosphate + NADPH + H+ (R02736, EC 1.1.1.363, 1.1.1.49). Catalysed by glucose-6-phosphate 1-dehydrogenase: zwf (ABU614_05270), zwf (ABU614_18815). Alternatively: beta-D-Glucose 6-phosphate + NAD+ <=> D-Glucono-1,5-lactone 6-phosphate + NADH + H+ (R10907, EC 1.1.1.363). Catalysed by glucose-6-phosphate 1-dehydrogenase: zwf.
2. D-Glucono-1,5-lactone 6-phosphate <=> 6-Phospho-D-gluconate. D-Glucono-1,5-lactone 6-phosphate + H2O <=> 6-Phospho-D-gluconate (R02035, EC 3.1.1.31). Catalysed by 6-phosphogluconolactonase: pgl (ABU614_05265), pgl (ABU614_18825).
3. 6-Phospho-D-gluconate <=> D-Ribulose 5-phosphate. 6-Phospho-D-gluconate + NADP+ <=> D-Ribulose 5-phosphate + CO2 + NADPH + H+ (R01528, EC 1.1.1.44). Catalysed by 6-phosphogluconate dehydrogenase: gnd (ABU614_10540). Alternatively: 6-Phospho-D-gluconate + NAD+ <=> D-Ribulose 5-phosphate + CO2 + NADH + H+ (R10221, EC 1.1.1.343). Catalysed by 6-phosphogluconate dehydrogenase: gnd.

[Reaction sequence 2]
1. beta-D-Glucose 6-phosphate <=> D-Glucono-1,5-lactone 6-phosphate. Reaction R02736 (zwf), as in step 1 of reaction sequence 1.
2. D-Glucono-1,5-lactone 6-phosphate <=> 6-Phospho-D-gluconate. Reaction R02035 (pgl), as in step 2 of reaction sequence 1.
3. 6-Phospho-D-gluconate <=> 2-Dehydro-3-deoxy-6-phospho-D-gluconate. 6-Phospho-D-gluconate <=> 2-Dehydro-3-deoxy-6-phospho-D-gluconate + H2O (R02036, EC 4.2.1.12). Catalysed by phosphogluconate dehydratase: edd (ABU614_05260).
4. 2-Dehydro-3-deoxy-6-phospho-D-gluconate <=> D-Glyceraldehyde 3-phosphate + Pyruvate (R05605, EC 4.1.2.14). Catalysed by 2-dehydro-3-deoxyphosphogluconate aldolase / (4S)-4-hydroxy-2-oxoglutarate aldolase: eda (ABU614_05250).

[Further reactions]
- Acetyl-CoA <=> Malonyl-CoA. ATP + Acetyl-CoA + HCO3- <=> ADP + Orthophosphate + Malonyl-CoA (R00742, EC 6.4.1.2). Catalysed by acetyl-CoA carboxylase, biotin carboxylase subunit: accC (ABU614_02680); acetyl-CoA carboxylase carboxyl transferase subunit beta: accD (ABU614_19460).
- 2-Hydroxymuconate <=> gamma-Oxalocrotonate (R03966, EC 5.3.2.6). Catalysed by 4-oxalocrotonate tautomerase: ABU614_08070.
- 2-Hydroxy-5-methyl-cis,cis-muconate <=> 2-Oxo-5-methyl-cis-muconate (R05389, EC 5.3.2.6). Catalysed by 4-oxalocrotonate tautomerase: ABU614_08070.
- Phosphoenolpyruvate <=> Oxaloacetate. Orthophosphate + Oxaloacetate <=> H2O + Phosphoenolpyruvate + CO2 (R00345, EC 4.1.1.31). Catalysed by phosphoenolpyruvate carboxylase: ppc (ABU614_03910).
- Succinate <=> Succinyl-CoA. ATP + Succinate + CoA <=> ADP + Orthophosphate + Succinyl-CoA (R00405, EC 6.2.1.5). Catalysed by succinyl-CoA synthetase alpha subunit: sucD (ABU614_11755); succinyl-CoA synthetase beta subunit: sucC (ABU614_11750).
- 2-Oxoglutarate <=> Isocitrate. Isocitrate + NADP+ <=> 2-Oxoglutarate + CO2 + NADPH + H+ (R00267, EC 1.1.1.42). Catalysed by isocitrate dehydrogenase: icd (ABU614_06280).
- Isocitrate <=> cis-Aconitate. Isocitrate <=> cis-Aconitate + H2O (R01900, EC 4.2.1.3). Catalysed by aconitate hydratase 2 / 2-methylisocitrate dehydratase: acnB (ABU614_17310).
- cis-Aconitate <=> Citrate. Citrate <=> cis-Aconitate + H2O (R01325, EC 4.2.1.3). Catalysed by aconitate hydratase 2 / 2-methylisocitrate dehydratase: acnB.
- Oxaloacetate + Acetyl-CoA <=> Citrate. Citrate + CoA <=> Acetyl-CoA + H2O + Oxaloacetate (R00351, EC 2.3.3.5). Catalysed by 2-methylcitrate synthase: prpC (ABU614_12505).
- Isocitrate <=> Oxalosuccinate. Isocitrate + NADP+ <=> Oxalosuccinate + NADPH + H+ (R01899, EC 1.1.1.42). Catalysed by isocitrate dehydrogenase: icd.
- Oxalosuccinate <=> 2-Oxoglutarate. Oxalosuccinate <=> 2-Oxoglutarate + CO2 (R00268, EC 1.1.1.42). Catalysed by isocitrate dehydrogenase: icd.
- 2-Oxoglutarate <=> L-Glutamate. L-Glutamate + NADP+ + H2O <=> 2-Oxoglutarate + Ammonia + NADPH + H+ (R00248, EC 1.4.1.13). Catalysed by glutamate synthase (NADPH) large chain: gltB (ABU614_05620).
- 3-Phospho-D-glyceroyl phosphate <=> D-Glyceraldehyde 3-phosphate. D-Glyceraldehyde 3-phosphate + Orthophosphate + NAD+ <=> 3-Phospho-D-glyceroyl phosphate + NADH + H+ (R01061, EC 1.2.1.12). Catalysed by glyceraldehyde 3-phosphate dehydrogenase (phosphorylating): gap (ABU614_01890).
- D-Glyceraldehyde 3-phosphate <=> Glycerone phosphate (R01015, EC 5.3.1.1). Catalysed by triosephosphate isomerase (TIM): tpiA (ABU614_19425).
- D-Ribose 5-phosphate <=> D-Ribulose 5-phosphate (R01056, EC 5.3.1.6). Catalysed by ribose 5-phosphate isomerase A: rpiA (ABU614_02195).
- Hydroxypyruvate <=> D-Glycerate. D-Glycerate + NAD+ <=> Hydroxypyruvate + NADH + H+ (R01388, EC 1.1.1.81). Catalysed by glyoxylate/hydroxypyruvate/2-ketogluconate reductase: ABU614_16180.
- Acetate <=> Acetyl-CoA. ATP + Acetate + CoA <=> AMP + Diphosphate + Acetyl-CoA (R00235, EC 6.2.1.1). Catalysed by acetyl-CoA synthetase: acs (ABU614_07520).
- 10-Formyltetrahydrofolate <=> 5,10-Methenyltetrahydrofolate. 5,10-Methenyltetrahydrofolate + H2O <=> 10-Formyltetrahydrofolate + H+ (R01655, EC 3.5.4.9). Catalysed by methylenetetrahydrofolate dehydrogenase (NADP+) / methenyltetrahydrofolate cyclohydrolase: folD (ABU614_16720).
- 5,10-Methenyltetrahydrofolate <=> 5,10-Methylenetetrahydrofolate. 5,10-Methylenetetrahydrofolate + NADP+ <=> 5,10-Methenyltetrahydrofolate + NADPH (R01220, EC 1.5.1.5). Catalysed by methylenetetrahydrofolate dehydrogenase (NADP+) / methenyltetrahydrofolate cyclohydrolase: folD.
- D-Galactonate <=> 2-Dehydro-3-deoxy-D-galactonate. D-Galactonate <=> 2-Dehydro-3-deoxy-D-galactonate + H2O (R03033, EC 4.2.1.6). Catalysed by galactonate dehydratase: dgoD (ABU614_09420).
- L-Aspartate <=> 4-Phospho-L-aspartate. ATP + L-Aspartate <=> ADP + 4-Phospho-L-aspartate (R00480, EC 2.7.2.4). Catalysed by bifunctional aspartokinase / homoserine dehydrogenase 1: thrA (ABU614_02395).
- Sulfate <=> Adenylyl sulfate. ATP + Sulfate <=> Diphosphate + Adenylyl sulfate (R00529, EC 2.7.7.4). Catalysed by bifunctional enzyme CysN/CysC: cysN (ABU614_22840); sulfate adenylyltransferase subunit 2: cysD (ABU614_22845).
- Adenylyl sulfate <=> 3'-Phosphoadenylyl sulfate. ATP + Adenylyl sulfate <=> ADP + 3'-Phosphoadenylyl sulfate (R00509, EC 2.7.1.25). Catalysed by bifunctional enzyme CysN/CysC: cysN.
- Sulfite <=> Hydrogen sulfide. Hydrogen sulfide + 3 NADP+ + 3 H2O <=> Sulfite + 3 NADPH + 3 H+ (R00858, EC 1.8.1.2). Catalysed by sulfite reductase (NADPH) hemoprotein beta-component: cysI (ABU614_22860).
- 2-Oxo-2,3-dihydrofuran-5-acetate <=> 3-Oxoadipate. 2-Oxo-2,3-dihydrofuran-5-acetate + H2O <=> 3-Oxoadipate (R02991, EC 3.1.1.24). Catalysed by 3-oxoadipate enol-lactonase: pcaD (ABU614_09155).
- (Z)-But-2-ene-1,2,3-tricarboxylate <=> (2S,3R)-3-Hydroxybutane-1,2,3-tricarboxylate. (2S,3R)-3-Hydroxybutane-1,2,3-tricarboxylate <=> (Z)-But-2-ene-1,2,3-tricarboxylate + H2O (R04425, EC 4.2.1.99). Catalysed by aconitate hydratase 2 / 2-methylisocitrate dehydratase: acnB.
- Glycolate <=> Glyoxylate. Glycolate + NADP+ <=> Glyoxylate + NADPH + H+ (R00465, EC 1.1.1.79). Catalysed by glyoxylate/hydroxypyruvate/2-ketogluconate reductase: ABU614_16180.
- Pyruvate <=> Phosphoenolpyruvate. ATP + Pyruvate <=> ADP + Phosphoenolpyruvate (R00200, EC 2.7.1.40). Catalysed by pyruvate kinase: pyk (ABU614_00620).
- Pyruvate <=> Acetyl-CoA. Pyruvate + CoA + NAD+ <=> Acetyl-CoA + CO2 + NADH + H+ (R00209, EC 1.2.1.104). Catalysed by pyruvate dehydrogenase E1 component: aceE (ABU614_03725); dihydrolipoyl dehydrogenase: lpdA (ABU614_03140), lpdA (ABU614_18630); pyruvate dehydrogenase E2 component (dihydrolipoyllysine-residue acetyltransferase): aceF (ABU614_03150).
- L-Glutamate <=> L-Glutamine. 2 L-Glutamate + NADP+ <=> L-Glutamine + 2-Oxoglutarate + NADPH + H+ (R00114, EC 1.4.1.13). Catalysed by glutamate synthase (NADPH) large chain: gltB.
- 2-Oxoglutarate <=> Succinyl-CoA. 2-Oxoglutarate + CoA + NAD+ <=> Succinyl-CoA + CO2 + NADH + H+ (R08549, EC 1.2.1.105). Catalysed by dihydrolipoyl dehydrogenase: lpdA; 2-oxoglutarate dehydrogenase E2 component (dihydrolipoamide succinyltransferase): sucB (ABU614_18625).
- L-Glutamate <=> L-Glutamyl-tRNA(Glu). tRNA(Glu) + L-Glutamate + ATP <=> L-Glutamyl-tRNA(Glu) + Diphosphate + AMP (R05578, EC 6.1.1.17). Catalysed by glutamyl-tRNA synthetase: gltX (ABU614_12755).
- L-Glutamyl-tRNA(Glu) <=> (S)-4-Amino-5-oxopentanoate. L-Glutamyl-tRNA(Glu) + NADPH + H+ <=> (S)-4-Amino-5-oxopentanoate + tRNA(Glu) + NADP+ (R04109, EC 1.2.1.70). Catalysed by glutamyl-tRNA reductase: hemA (ABU614_12125).
- 5-Aminolevulinate <=> Porphobilinogen. 2 5-Aminolevulinate <=> Porphobilinogen + 2 H2O (R00036, EC 4.2.1.24). Catalysed by porphobilinogen synthase: hemB (ABU614_07735).
- Porphobilinogen <=> Hydroxymethylbilane. 4 Porphobilinogen + H2O <=> Hydroxymethylbilane + 4 Ammonia (R00084, EC 2.5.1.61). Catalysed by hydroxymethylbilane synthase: hemC (ABU614_09750).
- Uroporphyrinogen III <=> Precorrin 2. 2 S-Adenosyl-L-methionine + Uroporphyrinogen III <=> 2 S-Adenosyl-L-homocysteine + Precorrin 2 (R03194, EC 2.1.1.107). Catalysed by uroporphyrin-III C-methyltransferase / precorrin-2 dehydrogenase / sirohydrochlorin ferrochelatase: cysG (ABU614_22875).
- Precorrin 2 <=> Sirohydrochlorin. Precorrin 2 + NAD+ <=> Sirohydrochlorin + NADH + H+ (R03947, EC 1.3.1.76). Catalysed by uroporphyrin-III C-methyltransferase / precorrin-2 dehydrogenase / sirohydrochlorin ferrochelatase: cysG.
- Isocitrate <=> Glyoxylate. Isocitrate <=> Succinate + Glyoxylate (R00479, EC 4.1.3.1). Catalysed by isocitrate/methylisocitrate lyase: aceA (ABU614_04460).
- Hydrogen sulfide + O-Acetyl-L-serine <=> Acetate + L-Cysteine. O-Acetyl-L-serine + Hydrogen sulfide <=> L-Cysteine + Acetate (R00897, EC 2.5.1.47). Catalysed by cysteine synthase: cysK (ABU614_00600), cysK (ABU614_22880).
- 2-Phospho-D-glycerate <=> 3-Phospho-D-glycerate (R01518, EC 5.4.2.11). Catalysed by 2,3-bisphosphoglycerate-dependent phosphoglycerate mutase: ABU614_16350.
- Homogentisate <=> 4-Maleylacetoacetate. Homogentisate + Oxygen <=> 4-Maleylacetoacetate (R02519, EC 1.13.11.5). Catalysed by homogentisate 1,2-dioxygenase: hmgA (ABU614_10975).
- 4-Maleylacetoacetate <=> 4-Fumarylacetoacetate (R03181, EC 5.2.1.2). Catalysed by maleylacetoacetate isomerase: maiA (ABU614_11155).
- D-Gluconic acid <=> 2-Keto-D-gluconic acid. D-Gluconic acid + NADP+ <=> 2-Keto-D-gluconic acid + NADPH + H+ (R01739, EC 1.1.1.215). Catalysed by glyoxylate/hydroxypyruvate/2-ketogluconate reductase: ABU614_16180.
- Ammonia <=> L-Glutamine. ATP + L-Glutamate + Ammonia <=> ADP + Orthophosphate + L-Glutamine (R00253, EC 6.3.1.2). Catalysed by glutamine synthetase: glnA (ABU614_05080).
- 3'-Phosphoadenylyl sulfate <=> Adenylyl sulfate. 3'-Phosphoadenylyl sulfate + H2O <=> Adenylyl sulfate + Orthophosphate (R00508, EC 3.1.3.7). Catalysed by 3'(2'), 5'-bisphosphate nucleotidase: cysQ (ABU614_01650).
- Pyridoxamine <=> Pyridoxal. Pyridoxamine + H2O + Oxygen <=> Pyridoxal + Ammonia + Hydrogen peroxide (R01710, EC 1.4.3.5). Catalysed by pyridoxamine 5'-phosphate oxidase: pdxH (ABU614_23165).
- Pyridoxine <=> Pyridoxal. Pyridoxine + Oxygen <=> Pyridoxal + Hydrogen peroxide (R01711, EC 1.4.3.5). Catalysed by pyridoxamine 5'-phosphate oxidase: pdxH.
- L-Homoserine <=> L-Aspartate 4-semialdehyde. L-Homoserine + NAD+ <=> L-Aspartate 4-semialdehyde + NADH + H+ (R01773, EC 1.1.1.3). Catalysed by bifunctional aspartokinase / homoserine dehydrogenase 1: thrA.
- L-Homoserine <=> L-Aspartate 4-semialdehyde. L-Homoserine + NADP+ <=> L-Aspartate 4-semialdehyde + NADPH + H+ (R01775, EC 1.1.1.3). Catalysed by bifunctional aspartokinase / homoserine dehydrogenase 1: thrA.
- N-Succinyl-LL-2,6-diaminoheptanedioate <=> LL-2,6-Diaminoheptanedioate. N-Succinyl-LL-2,6-diaminoheptanedioate + H2O <=> Succinate + LL-2,6-Diaminoheptanedioate (R02734, EC 3.5.1.18). Catalysed by succinyl-diaminopimelate desuccinylase: dapE (ABU614_21090).
- LL-2,6-Diaminoheptanedioate <=> meso-2,6-Diaminoheptanedioate (R02735, EC 5.1.1.7). Catalysed by diaminopimelate epimerase: dapF (ABU614_09820).
- O-Phospho-L-serine <=> 3-Phosphonooxypyruvate. O-Phospho-L-serine + 2-Oxoglutarate <=> 3-Phosphonooxypyruvate + L-Glutamate (R04173, EC 2.6.1.52). Catalysed by phosphoserine aminotransferase: serC (ABU614_16260).
- 2,3,4,5-Tetrahydrodipicolinate <=> (2S,4S)-4-Hydroxy-2,3,4,5-tetrahydrodipicolinate. 2,3,4,5-Tetrahydrodipicolinate + NAD+ + H2O <=> (2S,4S)-4-Hydroxy-2,3,4,5-tetrahydrodipicolinate + NADH + H+ (R04198, EC 1.17.1.8). Catalysed by 4-hydroxy-tetrahydrodipicolinate reductase: dapB (ABU614_17075).
- 2,3,4,5-Tetrahydrodipicolinate <=> (2S,4S)-4-Hydroxy-2,3,4,5-tetrahydrodipicolinate. 2,3,4,5-Tetrahydrodipicolinate + NADP+ + H2O <=> (2S,4S)-4-Hydroxy-2,3,4,5-tetrahydrodipicolinate + NADPH + H+ (R04199, EC 1.17.1.8). Catalysed by 4-hydroxy-tetrahydrodipicolinate reductase: dapB.
- 2,3,4,5-Tetrahydrodipicolinate <=> N-Succinyl-2-L-amino-6-oxoheptanedioate. Succinyl-CoA + 2,3,4,5-Tetrahydrodipicolinate + H2O <=> CoA + N-Succinyl-2-L-amino-6-oxoheptanedioate (R04365, EC 2.3.1.117). Catalysed by 2,3,4,5-tetrahydropyridine-2,6-dicarboxylate N-succinyltransferase: dapD (ABU614_21110).
- 1,2-Dichloroethane <=> 2-Chloroethanol. 1,2-Dichloroethane + H2O <=> 2-Chloroethanol + Hydrochloric acid (R05284, EC 3.8.1.5). Catalysed by haloalkane dehalogenase: ABU614_09190.
- trans-1,3-Dichloropropene <=> trans-3-Chloro-2-propene-1-ol. trans-1,3-Dichloropropene + H2O <=> trans-3-Chloro-2-propene-1-ol + Hydrochloric acid (R05367, EC 3.8.1.5). Catalysed by haloalkane dehalogenase: ABU614_09190.
- cis-1,3-Dichloropropene <=> cis-3-Chloro-2-propene-1-ol. cis-1,3-Dichloropropene + H2O <=> cis-3-Chloro-2-propene-1-ol + Hydrochloric acid (R05368, EC 3.8.1.5). Catalysed by haloalkane dehalogenase: ABU614_09190.
- 1,3,4,6-Tetrachloro-1,4-cyclohexadiene <=> 2,4,5-Trichloro-2,5-cyclohexadiene-1-ol. 1,3,4,6-Tetrachloro-1,4-cyclohexadiene + H2O <=> 2,4,5-Trichloro-2,5-cyclohexadiene-1-ol + Hydrochloric acid (R05369, EC 3.8.1.5). Catalysed by haloalkane dehalogenase: ABU614_09190.
- 2,4,5-Trichloro-2,5-cyclohexadiene-1-ol <=> 2,5-Dichloro-2,5-cyclohexadiene-1,4-diol. 2,4,5-Trichloro-2,5-cyclohexadiene-1-ol + H2O <=> 2,5-Dichloro-2,5-cyclohexadiene-1,4-diol + Hydrochloric acid (R05370, EC 3.8.1.5). Catalysed by haloalkane dehalogenase: ABU614_09190.
- beta-1,2,3,4,5,6-Hexachlorocyclohexane <=> beta-2,3,4,5,6-Pentachlorocyclohexanol. beta-1,2,3,4,5,6-Hexachlorocyclohexane + H2O <=> beta-2,3,4,5,6-Pentachlorocyclohexanol + Hydrochloric acid (R07669, EC 3.8.1.5). Catalysed by haloalkane dehalogenase: ABU614_09190.
- beta-2,3,4,5,6-Pentachlorocyclohexanol <=> beta-2,3,5,6-Tetrachloro-1,4-cyclohexanediol. beta-2,3,4,5,6-Pentachlorocyclohexanol + H2O <=> beta-2,3,5,6-Tetrachloro-1,4-cyclohexanediol + Hydrochloric acid (R07670, EC 3.8.1.5). Catalysed by haloalkane dehalogenase: ABU614_09190.

[Other genes on the map]
- prpB (ABU614_12500): methylisocitrate lyase [K03417; EC 4.1.3.30]

The pathway described above: Microbial metabolism in diverse environments - Lysobacter firmicutimachus
KEGG pathway lfh01120
Class: Pathway map

[Modules complete in this genome]
- Pentose phosphate pathway, oxidative phase, glucose-6P => ribulose-5P (M00006)
- Pentose phosphate pathway, non-oxidative phase, fructose-6P => ribose-5P (M00007)
- Entner-Doudoroff pathway, glucose-6P => glyceraldehyde-3P + pyruvate (M00008)
- Methylcitrate cycle (M00982)
